Alanine and aspartate metabolism in Lactobacillus johnsonii ATCC 33200
Subsystem of AGORA2 Lactobacillus johnsonii ATCC 33200, a genome-scale metabolic model of Lactobacillus johnsonii ATCC 33200, version 2.01. It holds 8 reactions and 10 genes.
Reactions are grouped by the subsystem they have in other AGORA2 strains.

1. Alanine Racemase (ALAR), EC 5.1.1.1
   L-alanine <-> D-alanine  (cytoplasm)
   Genes: 525330.3.1248.peg
   Rhea 20252; KEGG R00401; MetaNetX MNXR95693

2. D-alanine--D-alanine ligase (EC 6.3.2.4) (ALAALA)
   2 D-alanine + ATP -> ADP + D-Alanyl-D-alanine + H+ + phosphate  (cytoplasm)
   MetaNetX MNXR614

3. Argininosuccinate Lyase (ARGSL), EC 4.3.2.1
   N(omega)-(L-Arginino)succinate <-> L-arginine + Fumarate  (cytoplasm)
   Genes: 525330.3.1120_25.peg
   Rhea 24023; KEGG R01086; MetaNetX MNXR95948

4. N-Acetyl-L-Aspartate Amidohydrolase (NACASPAH), EC 3.5.1.15
   N-acetyl-L-aspartate(2-) + H2O -> Acetate + L-aspartate  (cytoplasm)
   Genes: FC22_RS07990 or FC22_RS00880
   MetaNetX MNXR101806

5. Asparagine Synthase (Glutamine-Hydrolysing) (ASNS1), EC 6.3.5.4
   L-aspartate + ATP + L-glutamine + H2O -> AMP + L-asparagine + L-glutamate + H+ + Diphosphate  (cytoplasm)
   Genes: 525330.3.1397_11.peg
   Rhea 12231; KEGG R00578; MetaNetX MNXR96059

6. L-Asparagine Amidohydrolase / Cyanoamino Acid Metabolism / Nitrogen Metabolism Ec:3.5.1.1 Ec:3.5.1.38 (r0127)
   L-asparagine + H2O -> L-aspartate + Ammonium  (cytoplasm)
   Genes: 525330.3.1037_16.peg
   MetaNetX MNXR81754

7. asparagine synthetase (ASNS2), EC 6.3.1.1
   L-aspartate + ATP + Ammonium -> AMP + L-asparagine + H+ + Diphosphate  (cytoplasm)
   Genes: 525330.3.1620.peg
   MetaNetX MNXR81756

8. Aspartate Transaminase (ASPTA), EC 2.6.1.1
   2-Oxoglutarate + L-aspartate <-> L-glutamate + Oxaloacetate  (cytoplasm)
   Genes: 525330.3.592.peg or 525330.3.593.peg or 525330.3.594.peg
   Rhea 21827; KEGG R00355; MetaNetX MNXR96079

Genes: 525330.3.1248.peg, 525330.3.1120_25.peg, 525330.3.1397_11.peg, 525330.3.1620.peg, 525330.3.592.peg, 525330.3.593.peg, 525330.3.594.peg, FC22_RS07990, FC22_RS00880, 525330.3.1037_16.peg